KBase model GCF_000307165.1, a genome-scale metabolic model of Amphibacillus xylanus NBRC 15112: subsystems with one or two reactions
The model file names no subsystems; reactions are grouped by the subsystem or pathway that their identifiers have in BiGG, VMH, KEGG or MetaCyc, so a group may be only a fragment of its pathway.

S-adenosyl-L-methionine cycle I
- S-Ribosylhomocysteine => Homocysteine + 4-5-dihydroxy-2-3-pentanedione in the cytosol. S-ribosylhomocysteine lyase (EC 4.4.1.21), encoded by AXY_RS09460.

Methane metabolism
- ATP + D-fructose-6-phosphate <=> ADP + H+ + D-fructose-1,6-bisphosphate in the cytosol. ATP:D-fructose-6-phosphate 1-phosphotransferase (EC 2.7.1.11), encoded by AXY_RS09865 and AXY_RS04820.
- D-fructose-1,6-bisphosphate <=> Glycerone-phosphate + Glyceraldehyde3-phosphate in the cytosol. D-fructose-1,6-bisphosphate D-glyceraldehyde-3-phosphate-lyase (glycerone-phosphate-forming) (EC 4.1.2.13), encoded by AXY_RS10450.

(aminomethyl)phosphonate degradation
- H2O + PPi => 2 Phosphate + H+ in the cytosol. diphosphate phosphohydrolase (EC 3.6.1.1), encoded by AXY_RS06855.

Cysteine Metabolism
- H2S2O3 + O-Acetyl-L-serine + trdrd => Acetate + H+ + Sulfite + L-Cysteine + trdox in the cytosol. O3-acetyl-L-serine:thiosulfate 2-amino-2-carboxyethyltransferase (reducing, L-cysteine-forming) (EC 2.5.1.47, 2.5.1.49), encoded by AXY_RS00435.

Taurine and hypotaurine metabolism
- ATP + Acetate <=> ADP + Acetylphosphate in the cytosol. ATP:acetate phosphotransferase (EC 2.7.2.1, 2.7.2.15), encoded by AXY_RS04770.
- Phosphate + Acetyl-CoA <=> CoA + Acetylphosphate in the cytosol. acetyl-CoA:phosphate acetyltransferase (EC 2.3.1.8), encoded by AXY_RS10510.

Transport, Vacuolar
- H2O [cytosol] => H2O [extracellular space]. H2Ot5, no gene assigned.

Inositol phosphate metabolism
- H2O + Inositol 1-phosphate => Phosphate + L-Inositol in the cytosol. 1D-myo-Inositol 1-phosphate phosphohydrolase (EC 3.1.3.25), encoded by AXY_RS08235.
- H2O + Inositol 4-phosphate => Phosphate + L-Inositol in the cytosol. 1D-myo-Inositol 4-phosphate phosphohydrolase (EC 3.1.3.25), encoded by AXY_RS08235.

Purine and Pyrimidine Biosynthesis
- S-Dihydroorotate + Menaquinone 8 => Orotate + Menaquinol 8 in the cytosol. dihydroorotic acid (menaquinone-8) (EC 1.3.3.1), encoded by AXY_RS07970 and AXY_RS07965.

Fructose and mannose metabolism
- ATP + D-fructose-1-phosphate <=> ADP + H+ + D-fructose-1,6-bisphosphate in the cytosol. ATP:D-fructose-1-phosphate 6-phosphotransferase (EC 2.7.1.56), encoded by AXY_RS02200.
- D-fructose-1-phosphate <=> Glycerone-phosphate + D-Glyceraldehyde in the cytosol. D-Fructose 1-phosphate D-glyceraldehyde-3-phosphate-lyase (EC 4.1.2.13), encoded by AXY_RS10450.

Phenylalanine metabolism
- NAD + CoA + Acetaldehyde <=> NADH + Acetyl-CoA + H+ in the cytosol. acetaldehyde:NAD+ oxidoreductase (CoA-acetylating) (EC 1.2.1.10), encoded by AXY_RS01620.
- 2-Oxoglutarate + L-Phenylalanine <=> L-Glutamate + Phenylpyruvate in the cytosol. L-Phenylalanine:2-oxoglutarate aminotransferase (EC 2.6.1.1, 2.6.1.5, 2.6.1.57), encoded by AXY_RS06425.

Fatty Acid Degradation
- 2 Acetyl-CoA <=> CoA + Acetoacetyl-CoA in the cytosol. Acetyl-CoA:acetyl-CoA C-acetyltransferase (EC 2.3.1.9), encoded by AXY_RS06760 or AXY_RS06760.

poly(ribitol phosphate) wall teichoic acid biosynthesis I (B. subtilis)
- UDP-N-acetyl-D-mannosamine + Undecaprenyl diphospho N-acetyl-glucosamine <=> UDP + N-Acetyl-beta-D-mannosaminyl-1,4-N-acetyl-D- glucosaminyldiphosphoundecaprenol in the cytosol. UDP-N-acetyl-D-mannosamine:N-acetyl-beta-D-glucosaminyldiphosphoundecaprenol beta-1,4-N-acetylmannosaminyltransferase (EC 2.4.1.187), encoded by AXY_RS10220.

Teichoic acid biosynthesis
- Isopentenyldiphosphate + all-trans-Hexaprenyl diphosphate => PPi + H+ + all-trans-Heptaprenyl diphosphate in the cytosol. trans-hexaprenyltranstransferase (EC 2.5.1.-, 2.5.1.30), encoded by AXY_RS00340 and AXY_RS06395 and AXY_RS00345.

superpathway of phospholipid biosynthesis I (bacteria)
- Glycerol-3-phosphate + strcoa => CoA + 1-octadecanoyl-sn-glycerol 3-phosphate in the cytosol. acyl-CoA:sn-glycerol-3-phosphate 1-O-acyltransferase (EC 2.3.1.15), encoded by AXY_RS07835 and AXY_RS06945.

Carbon fixation in photosynthetic organisms
- Sedoheptulose 1,7-bisphosphate <=> Glycerone-phosphate + D-Erythrose4-phosphate in the cytosol. Sedoheptulose 1,7-bisphosphate D-glyceraldehyde-3-phosphate-lyase (EC 4.1.2.-, 4.1.2.13), encoded by AXY_RS10450.
- D-fructose-6-phosphate + Glyceraldehyde3-phosphate <=> D-Xylulose5-phosphate + D-Erythrose4-phosphate in the cytosol. D-Fructose 6-phosphate:D-glyceraldehyde-3-phosphate glycolaldehyde transferase (EC 2.2.1.1), encoded by AXY_RS07000.

Synthesis and degradation of ketone bodies
- H2O + Acetyl-CoA + Acetoacetyl-CoA => CoA + H+ + HMG-CoA in the cytosol. acetyl-CoA:acetoacetyl-CoA C-acetyltransferase (thioester-hydrolysing, carboxymethyl-forming) (EC 2.3.3.10, 4.1.3.5), encoded by AXY_RS06755.

Lipoic acid metabolism
- ATP + Lipoate <=> PPi + Lipoyl-AMP in the cytosol. ATP:lipoate adenylyltransferase (EC 2.7.7.63), encoded by AXY_RS04085.

superoxide radicals degradation
- 2 H+ + 2 O2- => O2 + H2O2 in the cytosol. Superoxide:superoxide oxidoreductase (EC 1.15.1.1), encoded by AXY_RS05865 or AXY_RS11180.

superpathway of chorismate metabolism
- H2O + GTP => Formate + H+ + 7,8-Dihydroneopterin 3'-triphosphate in the cytosol. GTP 7,8-8,9-dihydrolase (EC 3.5.4.16), encoded by AXY_RS06950.
- 1-4-Dihydroxy-2-naphthoate + Farnesylfarnesylgeraniol => CO2 + PPi + 2-Demethylmenaquinol 8 in the cytosol. 1,4-dihydroxy-2-naphthoate octaprenyltransferase (EC 2.5.1.74), no gene assigned.

Lysine degradation
- 2-Oxo-6-aminocaproate => H2O + H+ + delta1-Piperideine-2-carboxylate in the cytosol. 6-Amino-2-oxohexanoate cyclation, no gene assigned.
- NADH + H+ + Crotonyl-CoA => NAD + Butyryl-CoA in the cytosol. Butanoyl-CoA:(acceptor) 2,3-oxidoreductase (EC 1.3.1.44, 1.3.8.1), encoded by AXY_RS04160.

Nitrogen metabolism
- H+ + H2CO3 <=> H2O + CO2 in the cytosol. carbonate hydro-lyase (carbon-dioxide-forming) (EC 4.2.1.1), encoded by AXY_RS09475.

Glyoxylate and dicarboxylate metabolism
- 4-Hydroxy-2-oxoglutarate <=> Pyruvate + Glyoxalate in the cytosol. 4-hydroxy-2-oxoglutarate glyoxylate-lyase (pyruvate-forming) (EC 4.1.3.16, 4.1.3.42), encoded by AXY_RS01490.
- H2O + NAD + Glyoxalate <=> NADH + 2 H+ + Oxalate in the cytosol. aldehyde dehydrogenase (glyoxylate, NAD), encoded by AXY_RS01540.

rubber biosynthesis
- Isopentenyldiphosphate + Farnesyldiphosphate => PPi + H+ + trans,trans,cis-Geranylgeranyl diphosphate in the cytosol. Farnesyl diphosphate:Isopentenyl diphosphate farnesyl cistransferase (EC 2.5.1.-), encoded by AXY_RS11780 and AXY_RS07500.

heterolactic fermentation
- NAD + 6-Phospho-D-gluconate <=> NADH + CO2 + D-Ribulose5-phosphate in the cytosol. rxn11040 (EC 1.1.1.343, 1.1.1.44), encoded by AXY_RS03090.

ATP biosynthesis
- ADP [cytosol] + Phosphate [cytosol] + 4 H+ [extracellular space] <=> H2O [cytosol] + ATP [cytosol] + 3 H+ [cytosol]. F(1)-ATPase (EC 3.6.3.14, 7.1.2.2), encoded by AXY_RS08550 and AXY_RS08540 and AXY_RS08555 and AXY_RS08545 and AXY_RS08560.

Carbohydrates and related molecules
- H2O + Salicin-6P => D-glucose-6-phosphate + Saligenin in the cytosol. 6-phospho-beta-glucosidase, encoded by AXY_RS11400 and AXY_RS08795 and AXY_RS02870 and AXY_RS10735 and AXY_RS03665.

D-Alanine metabolism
- L-Alanine <=> D-Alanine in the cytosol. alanine racemase (EC 5.1.1.1), encoded by AXY_RS01835.
- ATP + 2 D-Alanine => ADP + Phosphate + H+ + Ala-Ala in the cytosol. D-AlanineD-Alanine ligase (ADP-forming) (EC 6.3.2.4), no gene assigned.

aerobic respiration I (cytochrome c)
- NADH + H+ + Ubiquinone-8 => NAD + Ubiquinol-8 in the cytosol. dihydronicotinamide adenine dinucleotide-coenzyme Q reductase (EC 1.6.5.2, 1.6.5.3, 1.6.5.9), encoded by AXY_RS04385 and AXY_RS11870.

ophiobolin F biosynthesis
- Isopentenyldiphosphate + Geranylgeranyl diphosphate => PPi + H+ + pendp in the cytosol. geranylgeranyl-diphosphate:isopentenyl-diphosphate transtransferase (EC 2.5.1.81), encoded by (AXY_RS00340 and AXY_RS06395) or AXY_RS00345.

enterobacterial common antigen biosynthesis
- UDP-N-acetylglucosamine + Undecaprenylphosphate <=> UMP + Undecaprenyl diphospho N-acetyl-glucosamine in the cytosol. UDP-N-acetyl-D-glucosamine:undecaprenyl-phosphate N-acetyl-D-glucosamine phosphotransferase (EC 2.7.8.33), encoded by AXY_RS10270.

Quinone Biosynthesis
- Isopentenyldiphosphate + pendp => PPi + H+ + all-trans-Hexaprenyl diphosphate in the cytosol. PPTT (EC 2.5.1.-, 2.5.1.33), encoded by (AXY_RS00340 and AXY_RS06395) or AXY_RS00345.

Benzoate degradation
- H+ + 4-Carboxymuconolactone => CO2 + 3-oxoadipate-enol-lactone in the cytosol. 4-Carboxymuconolactone carboxy-lyase (EC 4.1.1.44), encoded by AXY_RS11620.
- 2-Hydroxymuconate => 4-Oxalocrotonate in the cytosol. 4-oxalocrotonate tautomerase (EC 5.3.2.-, 5.3.2.6), encoded by AXY_RS10025.

Transport, extracellular
- Phosphate [extracellular space] + 3 Na+ [extracellular space] <=> Phosphate [cytosol] + 3 Na+ [cytosol]. phosphate transport in/out via three Na+ symporter (EC 2.A.58.-.-), encoded by AXY_RS05825.
- Ca2+ [extracellular space] + H+ [cytosol] => Ca2+ [cytosol] + H+ [extracellular space]. calcium transport in/out via proton antiporter (EC 2.A.19.-.-), no gene assigned.

Methionine and cysteine metabolism
- Succinate + H+ + Cystathionine <=> L-Cysteine + O-Succinyl-L-homoserine in the cytosol. O-Succinyl-L-homoserine succinate-lyase (adding cysteine) (EC 2.5.1.48), encoded by AXY_RS10035.

Channel-type facilitator
- H+ [extracellular space] + K+ [cytosol] <=> H+ [cytosol] + K+ [extracellular space]. potassium transport out via proton antiport (EC 2.A.37.-.-), encoded by AXY_RS08290.

Nucleotide Metabolism
- AMP + Triphosphate <=> ADP + PPi in the cytosol. adenylate kinase (Inorganic triphosphate), encoded by AXY_RS00795.

superpathway of histidine, purine, and pyrimidine biosynthesis
- S-Dihydroorotate + Ubiquinone-8 => Orotate + Ubiquinol-8 in the cytosol. (S)-dihydroorotate:quinone oxidoreductase (EC 1.3.3.1, 1.3.5.2), encoded by AXY_RS07965 and AXY_RS07970.

Transport, Outer Membrane Porin
- K+ [extracellular space] <=> K+ [cytosol]. Potassium uptake (EC 1.A.1.-.-), encoded by AXY_RS03185 and AXY_RS08305.

sedoheptulose bisphosphate bypass
- ATP + Sedoheptulose7-phosphate <=> ADP + H+ + Sedoheptulose 1,7-bisphosphate in the cytosol. ATP:Sedoheptulose 7-phosphate 1-phosphotransferase (EC 2.7.1.11), encoded by AXY_RS09865 and AXY_RS04820.

pentose phosphate pathway (oxidative branch) I
- NADP + D-glucose-6-phosphate <=> NADPH + H+ + 6-phospho-D-glucono-1-5-lactone in the cytosol. D-glucose-6-phosphate:NADP+ 1-oxidoreductase (EC 1.1.1.363, 1.1.1.49), encoded by AXY_RS03100.

Transport, periplasmatic
- Phosphoenolpyruvate [cytosol] + CELB [extracellular space] <=> Pyruvate [cytosol] + cellobiose 6-phoshate [cytosol]. cellobiose transport via PEP:Pyr PTS, encoded by (AXY_RS11360 and AXY_RS11035 and AXY_RS11040) or (AXY_RS11350 and AXY_RS11030).

Valine, leucine, and isoleucine metabolism
- NAD + 2-Isopropylmalate => NADH + CO2 + 4MOP in the cytosol. 3-isopropylmalate dehydrogenase, no gene assigned.

Fatty acid synthesis
- 16 NADPH + 15 H+ + Acetoacetyl-ACP + 7 Malonyl-acyl-carrierprotein- => 8 H2O + 16 NADP + 7 CO2 + 7 ACP + Octadecanoyl-ACP in the cytosol. Fatty acid biosynthesis (n-C18:0), no gene assigned.
- 15 NADPH + Acetyl-CoA + 22 H+ + 8 Malonyl-CoA => 7 H2O + 15 NADP + 9 CoA + 8 CO2 + octadecenoate in the cytosol. b-ketoacyl synthetase (n-C18:1), no gene assigned.

trehalose biosynthesis I
- UDP + Trehalose 6-phosphate => UDP-glucose + D-glucose-6-phosphate in the cytosol. UDPglucose:D-glucose-6-phosphate 1-alpha-D-glucosyltransferase (EC 2.4.1.15), no gene assigned.

L-lysine biosynthesis I
- Pyruvate + L-Aspartate4-semialdehyde => 2 H2O + H+ + Dihydrodipicolinate in the cytosol. L-Aspartate-4-semialdehyde hydro-lyase (adding pyruvate and cyclizing) (EC 4.2.1.52), no gene assigned.